28188.26 (emmamglass/PATHGENN): Histidine metabolism
Organism: Capnocytophaga canimorsus
3 reactions and 3 genes.
The model file names no subsystems; reactions are grouped by the subsystem or pathway that their identifiers have in BiGG, VMH, KEGG or MetaCyc, so a group may be only a fragment of its pathway.
The model names genes by KEGG entries, such as capq:CGC52_03820. These are probably homologs, not this organism's own genes.

- imidazole acetol-phosphate + L-Glutamate <-> L-histidinol-phosphate + 2-Oxoglutarate in the cytosol. 5-Amino-2-oxopentanoate:2-oxoglutarate aminotransferase (EC 2.6.1.9), encoded by capq:CGC52_03820.
- Formamide + L-Glutamate -> N-Formimino-L-glutamate + H2O in the cytosol. N-Formimino-L-glutamate formiminohydrolase (EC 3.5.3.8), encoded by gaa:HX109_03310.
- L-Histidine -> Urocanate + NH3 in the cytosol. L-Histidine Ammonia-Lyase (Urocanate-Forming) (EC 4.3.1.3), encoded by ccm:Ccan_09220.